One subsystem of Phenylobacterium-zucineum (paromita98/RECONSTRUCTION-OF-GENOME-SCALE-METABOLIC-MODEL), a genome-scale metabolic model of Phenylobacterium zucineum: 7 reactions and 3 genes.

1. D-glucuronate aldose-ketose-isomerase, EC 5.3.1.12
   Glucuronate <=> D-Fructuronate  (cytosol)
   Genes: NC_011144_1_2804985_2803546
   KEGG R01482; MetaNetX MNXR100468

2. D-glucuronate aldose-ketose-isomerase, EC 5.3.1.12
   beta-D-Glucuronic acid <=> D-Fructuronate  (cytosol)
   Genes: NC_011144_1_2804985_2803546

3. rxn05122, EC 3.2.1.67
   H2O + Digalacturonate => 2 D-Galacturonate  (cytosol)
   Genes: NC_011144_1_2815499_2816767 or NC_011144_1_2816956_2818182
   KEGG R07413; MetaNetX MNXR111056

4. D-Galacturonate aldose-ketose-isomerase, EC 5.3.1.12
   D-Galacturonate <=> D-Tagaturonate  (cytosol)
   Genes: NC_011144_1_2804985_2803546
   KEGG R01983; MetaNetX MNXR100469

5. D-Galacturonate aldose-ketose-isomerase, EC 5.3.1.12
   galacturonate <=> D-Tagaturonate  (cytosol)
   Genes: NC_011144_1_2804985_2803546

6. R07413, EC 3.2.1.67
   H2O + Digalacturonate => 2 galacturonate  (cytosol)
   Genes: NC_011144_1_2815499_2816767 or NC_011144_1_2816956_2818182

7. galacturonan 1,4-alpha-galacturonidase, EC 3.2.1.67
   2 H2O + 1-4-alpha-D-galacturonosyl => 3 D-Galacturonate  (cytosol)
   Genes: NC_011144_1_2815499_2816767 or NC_011144_1_2816956_2818182

Genes: NC_011144_1_2804985_2803546, NC_011144_1_2815499_2816767, NC_011144_1_2816956_2818182

Subsystem: pectin degradation II